Carboxydothermus hydrogenoformans Z-2901 SEED model (ModelSEED/ProjectNotebooks): Cobalamin synthesis
Organism: Carboxydothermus hydrogenoformans
6 reactions and 6 genes.

- ATP + Cob(I)yrinate diamide <=> Triphosphate + Adenosyl cobyrinate diamide in the cytosol. ATP:cob(I)yrinic acid-a,c-diamide Cobeta-adenosyltransferase (EC 2.5.1.17), encoded by peg.2089.
- 4 H2O + 4 ATP + 4 L-Glutamine + Adenosyl cobyrinate diamide <=> 4 ADP + 4 Phosphate + 4 L-Glutamate + 4 H+ + Adenosylcobyric acid in the cytosol. adenosylcobyric acid synthase (glutamine-hydrolysing) (EC 6.3.5.10), encoded by peg.862.
- GTP + H+ + Adenosyl cobinamide phosphate <=> PPi + Adenosylcobinamide-GDP in the cytosol. Adenosyl cobinamide phosphate guanyltransferase (EC 2.7.7.62), encoded by peg.861.
- alpha-Ribazole + Adenosylcobinamide-GDP <=> GMP + Calomide in the cytosol. Adenosylcobalamin 5'-phosphate synthase (EC 2.7.8.26), encoded by peg.929.
- H+ + L-Threonine phosphate => CO2 + (R)-1-Aminopropan-2-yl phosphate in the cytosol. L-threonine-O-3-phosphate carboxy-lyase (EC 4.1.1.81), encoded by peg.923.
- Nicotinate ribonucleotide + Dimethylbenzimidazole <=> H+ + Niacin + alpha-Ribazole 5'-phosphate in the cytosol. Nicotinate-nucleotide:dimethylbenzimidazole (EC 2.4.2.21), encoded by peg.965.